A KEGG organism pathway
Organism: Rhodoferax sp. BAB1 (Prokaryotes > Bacteria > Betaproteobacteria > Rhodoferax)
The steps and any description are KEGG's general ones. This genome's genes are matched to them by orthology.
Only part of this genome's gene assignments is listed here.

Interactions and regulation (reference wiring, genes placed by orthology)
  Orthophosphate is linked to phoR (relation type not given).
  phoR activates phoB by phosphorylation.
  HTY51_12435 [qseB] induces expression of HTY51_18405 [fliC], motA, flhD and flhC.
  ntrC induces expression of glnA.
  HTY51_02610 [mcp]/HTY51_12895 [mcp] activates HTY51_00060 [cheB] by phosphorylation.
  HTY51_00060 [cheB] inhibits HTY51_02610 [mcp]/HTY51_12895 [mcp] by demethylation.

Genes
  narH (HTY51_03075): nitrate reductase / nitrite oxidoreductase, beta subunit [K00371; EC 1.7.5.1, 1.7.99.-]
  narI (HTY51_03065): nitrate reductase gamma subunit [K00374; EC 1.7.5.1, 1.7.99.-]
  ccoN (HTY51_06370): cytochrome c oxidase cbb3-type subunit I [K00404; EC 7.1.1.9]
  ccoO (HTY51_06375): cytochrome c oxidase cbb3-type subunit II [K00405]
  ccoP (HTY51_06385): cytochrome c oxidase cbb3-type subunit III [K00406]
  petA (HTY51_13425): ubiquinol-cytochrome c reductase iron-sulfur subunit [K00411; EC 7.1.1.8]
  HTY51_00210: acetyl-CoA C-acyltransferase [K00626; EC 2.3.1.9]
  HTY51_06895: acetyl-CoA C-acetyltransferase [K00626; EC 2.3.1.9]
  HTY51_07410: acetyl-CoA C-acyltransferase [K00626; EC 2.3.1.9]
  HTY51_08170: [protein-PII] uridylyltransferase [K00990; EC 2.7.7.59]
  glnA (HTY51_04825): glutamine synthetase [K01915; EC 6.3.1.2]
  pstS (HTY51_05950): phosphate transport system substrate-binding protein [K02040]
  pstS (HTY51_12200): phosphate transport system substrate-binding protein [K02040]
  dnaA (HTY51_16400): chromosomal replication initiator protein [K02313]
  flgM (HTY51_18285): negative regulator of flagellin synthesis FlgM [K02398]
  flhC (HTY51_18345): flagellar transcriptional activator FlhC [K02402]
  flhD (HTY51_18350): flagellar transcriptional activator FlhD [K02403]
  HTY51_18405: flagellin [K02406]
  motA (HTY51_18340): chemotaxis protein MotA [K02556]
  rpoN (HTY51_17865): RNA polymerase sigma-54 factor [K03092]
  HTY51_02610: chemotaxis protein [K03406]
  HTY51_12895: cache domain-containing protein [K03406]
  HTY51_00060: chemotaxis response regulator protein-glutamate methylesterase [K03412; EC 3.1.1.61, 3.5.1.44]
  HTY51_03470: DegQ family serine endoprotease [K04771; EC 3.4.21.107]
  uraH (HTY51_03775): 5-hydroxyisourate hydrolase [K07127; EC 3.5.2.17]
  msrP (HTY51_13675): methionine sulfoxide reductase catalytic subunit [K07147; EC 1.8.-.-]
  phoR (HTY51_05980): two-component system, OmpR family, phosphate regulon sensor histidine kinase PhoR [K07636; EC 2.7.13.3]
  phoB (HTY51_05975): two-component system, OmpR family, phosphate regulon response regulator PhoB [K07657]
  ompR (HTY51_08435): two-component system, OmpR family, phosphate regulon response regulator OmpR [K07659]
  HTY51_12435: response regulator [K07666]
  ntrC (HTY51_04840): two-component system, NtrC family, nitrogen regulation response regulator GlnG [K07712]
  HTY51_12230: tripartite tricarboxylate transporter TctB family protein [K07794]
  HTY51_09510: Crp/Fnr family transcriptional regulator [K10914]
  HTY51_04135: TRAP transporter substrate-binding protein [K11688]
  HTY51_06835: TRAP transporter substrate-binding protein [K11688]
  HTY51_06845: TRAP transporter small permease [K11689]

Name of this pathway: Two-component system - Rhodoferax sp. BAB1
KEGG pathway rhob02020
Class: Environmental Information Processing > Signal transduction
